ecoli (jotech/gapseq): quinate degradation I
Organism: an organism or community that the file does not name
4 reactions and 2 genes.

reaction | equation | compartment | EC | gene rule | PMID
Quinate:pyrroloquinoline-quinone 3-oxidoreductase | Quinate + Pyrroloquinoline-quinone => 5-Dehydroquinate + PQQH2 | cytosol | 1.1.5.8 | NP_414666.1 | -
3-Dehydroquinate hydro-lyase | 5-Dehydroquinate => H2O + 3-Dehydroshikimate | cytosol | 4.2.1.10 | NP_416208.1 | -
Shikimate:pyrroloquinoline-quinone 3-oxidoreductase | Pyrroloquinoline-quinone + Shikimate => PQQH2 + 3-Dehydroshikimate | cytosol | 1.1.5.8 | NP_414666.1 | -
quinate:quinone 3-oxidoreductase | Quinate + C15602 => 5-Dehydroquinate + Reduced quinone | cytosol | 1.1.5.8 | NP_414666.1 | -

Genes: NP_414666.1, NP_416208.1